Reactions with no subsystem in [Coprobacillus] sp. CAG:698 (metagenomic species pangenome msp_1007) (part 2 of 3)
Subsystem of Gut microbiome atlas model msp_1007, a genome-scale metabolic model of [Coprobacillus] sp. CAG:698 (metagenomic species pangenome msp_1007). It holds 478 reactions.

150. isoheptadecanoyl-phosphatidate cytidylyltransferase, EC 2.7.7.41
   CTP + 1,2-diisoheptadecanoyl-sn-glycerol 3-phosphate ⇌ PPi + CDP-1,2-diisoheptadecanoylglycerol  (cytosol)

151. isoheptadecanoyl-CDPdiacylglycerol:sn-glycerol-3-phosphate 3-phosphatidyltransferase, EC 2.7.8.5
   Glycerol-3-phosphate + CDP-1,2-diisoheptadecanoylglycerol → CMP + Diisoheptadecanoylphosphatidylglycerophosphate  (cytosol)

152. isoheptadecanoyl-Phosphatidylglycerophosphate phosphohydrolase, EC 3.1.3.27
   H2O + Diisoheptadecanoylphosphatidylglycerophosphate → Phosphate + H+ + Diisoheptadecanoylphosphatidylglycerol  (cytosol)

153. isoheptadecanoyl-phosphatidic acid phosphatase, EC 3.1.3.4
   H2O + 1,2-diisoheptadecanoyl-sn-glycerol 3-phosphate → Phosphate + H+ + 1,2-Diisoheptadecanoyl-sn-glycerol  (cytosol)

154. isoheptadecanoyl-Diacylglycerol kinase, EC 2.7.1.107
   ATP + 1,2-Diisoheptadecanoyl-sn-glycerol → ADP + 1,2-diisoheptadecanoyl-sn-glycerol 3-phosphate  (cytosol)

155. anteisoheptadecanoyl-glycerol-3-phosphate O-acyltransferase, EC 2.3.1.15
   Glycerol-3-phosphate + fa12coa → CoA + 1-anteisoheptadecanoyl-sn-glycerol 3-phosphate  (cytosol)

156. anteisoheptadecanoyl-1-acylglycerol-3-phosphate O-acyltransferase, EC 2.3.1.51
   fa12coa + 1-anteisoheptadecanoyl-sn-glycerol 3-phosphate → CoA + 1,2-dianteisoheptadecanoyl-sn-glycerol 3-phosphate  (cytosol)

157. anteisoheptadecanoyl-phosphatidate cytidylyltransferase, EC 2.7.7.41
   CTP + 1,2-dianteisoheptadecanoyl-sn-glycerol 3-phosphate ⇌ PPi + CDP-1,2-dianteisoheptadecanoylglycerol  (cytosol)

158. anteisoheptadecanoyl-CDPdiacylglycerol:sn-glycerol-3-phosphate 3-phosphatidyltransferase, EC 2.7.8.5
   Glycerol-3-phosphate + CDP-1,2-dianteisoheptadecanoylglycerol → CMP + Dianteisoheptadecanoylphosphatidylglycerophosphate  (cytosol)

159. anteisoheptadecanoyl-Phosphatidylglycerophosphate phosphohydrolase, EC 3.1.3.27
   H2O + Dianteisoheptadecanoylphosphatidylglycerophosphate → Phosphate + H+ + Dianteisoheptadecanoylphosphatidylglycerol  (cytosol)

160. anteisoheptadecanoyl-phosphatidic acid phosphatase, EC 3.1.3.4
   H2O + 1,2-dianteisoheptadecanoyl-sn-glycerol 3-phosphate → Phosphate + H+ + 1,2-Dianteisoheptadecanoyl-sn-glycerol  (cytosol)

161. anteisoheptadecanoyl-Diacylglycerol kinase, EC 2.7.1.107
   ATP + 1,2-Dianteisoheptadecanoyl-sn-glycerol → ADP + 1,2-dianteisoheptadecanoyl-sn-glycerol 3-phosphate  (cytosol)

162. isotetradecanoyl-glycerol-3-phosphate O-acyltransferase, EC 2.3.1.15
   Glycerol-3-phosphate + fa1coa → CoA + 1-isotetradecanoyl-sn-glycerol 3-phosphate  (cytosol)

163. isotetradecanoyl-1-acylglycerol-3-phosphate O-acyltransferase, EC 2.3.1.51
   fa1coa + 1-isotetradecanoyl-sn-glycerol 3-phosphate → CoA + 1,2-diisotetradecanoyl-sn-glycerol 3-phosphate  (cytosol)

164. isotetradecanoyl-phosphatidate cytidylyltransferase, EC 2.7.7.41
   CTP + 1,2-diisotetradecanoyl-sn-glycerol 3-phosphate ⇌ PPi + CDP-1,2-diisotetradecanoylglycerol  (cytosol)

165. isotetradecanoyl-CDPdiacylglycerol:sn-glycerol-3-phosphate 3-phosphatidyltransferase, EC 2.7.8.5
   Glycerol-3-phosphate + CDP-1,2-diisotetradecanoylglycerol → CMP + Diisotetradecanoylphosphatidylglycerophosphate  (cytosol)

166. isotetradecanoyl-Phosphatidylglycerophosphate phosphohydrolase, EC 3.1.3.27
   H2O + Diisotetradecanoylphosphatidylglycerophosphate → Phosphate + H+ + Diisotetradecanoylphosphatidylglycerol  (cytosol)

167. isotetradecanoyl-phosphatidic acid phosphatase, EC 3.1.3.4
   H2O + 1,2-diisotetradecanoyl-sn-glycerol 3-phosphate → Phosphate + H+ + 1,2-Diisotetradecanoyl-sn-glycerol  (cytosol)

168. isotetradecanoyl-Diacylglycerol kinase, EC 2.7.1.107
   ATP + 1,2-Diisotetradecanoyl-sn-glycerol → ADP + 1,2-diisotetradecanoyl-sn-glycerol 3-phosphate  (cytosol)

169. isopentadecanoyl-glycerol-3-phosphate O-acyltransferase, EC 2.3.1.15
   Glycerol-3-phosphate + fa3coa → CoA + 1-isopentadecanoyl-sn-glycerol 3-phosphate  (cytosol)

170. isopentadecanoyl-1-acylglycerol-3-phosphate O-acyltransferase, EC 2.3.1.51
   fa3coa + 1-isopentadecanoyl-sn-glycerol 3-phosphate → CoA + 1,2-diisopentadecanoyl-sn-glycerol 3-phosphate  (cytosol)

171. isopentadecanoyl-phosphatidate cytidylyltransferase, EC 2.7.7.41
   CTP + 1,2-diisopentadecanoyl-sn-glycerol 3-phosphate ⇌ PPi + CDP-1,2-diisopentadecanoylglycerol  (cytosol)

172. isopentadecanoyl-CDPdiacylglycerol:sn-glycerol-3-phosphate 3-phosphatidyltransferase, EC 2.7.8.5
   Glycerol-3-phosphate + CDP-1,2-diisopentadecanoylglycerol → CMP + Diisopentadecanoylphosphatidylglycerophosphate  (cytosol)

173. isopentadecanoyl-Phosphatidylglycerophosphate phosphohydrolase, EC 3.1.3.27
   H2O + Diisopentadecanoylphosphatidylglycerophosphate → Phosphate + H+ + Diisopentadecanoylphosphatidylglycerol  (cytosol)

174. isopentadecanoyl-phosphatidic acid phosphatase, EC 3.1.3.4
   H2O + 1,2-diisopentadecanoyl-sn-glycerol 3-phosphate → Phosphate + H+ + 1,2-Diisopentadecanoyl-sn-glycerol  (cytosol)

175. isopentadecanoyl-Diacylglycerol kinase, EC 2.7.1.107
   ATP + 1,2-Diisopentadecanoyl-sn-glycerol → ADP + 1,2-diisopentadecanoyl-sn-glycerol 3-phosphate  (cytosol)

176. anteisopentadecanoyl-glycerol-3-phosphate O-acyltransferase, EC 2.3.1.15
   Glycerol-3-phosphate + fa4coa → CoA + 1-anteisopentadecanoyl-sn-glycerol 3-phosphate  (cytosol)

177. anteisopentadecanoyl-1-acylglycerol-3-phosphate O-acyltransferase, EC 2.3.1.51
   fa4coa + 1-anteisopentadecanoyl-sn-glycerol 3-phosphate → CoA + 1,2-dianteisopentadecanoyl-sn-glycerol 3-phosphate  (cytosol)

178. anteisopentadecanoyl-phosphatidate cytidylyltransferase, EC 2.7.7.41
   CTP + 1,2-dianteisopentadecanoyl-sn-glycerol 3-phosphate ⇌ PPi + CDP-1,2-dianteisopentadecanoylglycerol  (cytosol)

179. anteisopentadecanoyl-CDPdiacylglycerol:sn-glycerol-3-phosphate 3-phosphatidyltransferase, EC 2.7.8.5
   Glycerol-3-phosphate + CDP-1,2-dianteisopentadecanoylglycerol → CMP + Dianteisopentadecanoylphosphatidylglycerophosphate  (cytosol)

180. anteisopentadecanoyl-Phosphatidylglycerophosphate phosphohydrolase, EC 3.1.3.27
   H2O + Dianteisopentadecanoylphosphatidylglycerophosphate → Phosphate + H+ + Dianteisopentadecanoylphosphatidylglycerol  (cytosol)

181. anteisopentadecanoyl-phosphatidic acid phosphatase, EC 3.1.3.4
   H2O + 1,2-dianteisopentadecanoyl-sn-glycerol 3-phosphate → Phosphate + H+ + 1,2-Dianteisopentadecanoyl-sn-glycerol  (cytosol)

182. anteisopentadecanoyl-Diacylglycerol kinase, EC 2.7.1.107
   ATP + 1,2-Dianteisopentadecanoyl-sn-glycerol → ADP + 1,2-dianteisopentadecanoyl-sn-glycerol 3-phosphate  (cytosol)

183. isohexadecanoyl-glycerol-3-phosphate O-acyltransferase, EC 2.3.1.15
   Glycerol-3-phosphate + fa6coa → CoA + 1-isohexadecanoyl-sn-glycerol 3-phosphate  (cytosol)

184. isohexadecanoyl-1-acylglycerol-3-phosphate O-acyltransferase, EC 2.3.1.51
   fa6coa + 1-isohexadecanoyl-sn-glycerol 3-phosphate → CoA + 1,2-diisohexadecanoyl-sn-glycerol 3-phosphate  (cytosol)

185. isohexadecanoyl-phosphatidate cytidylyltransferase, EC 2.7.7.41
   CTP + 1,2-diisohexadecanoyl-sn-glycerol 3-phosphate ⇌ PPi + CDP-1,2-diisohexadecanoylglycerol  (cytosol)

186. isohexadecanoyl-CDPdiacylglycerol:sn-glycerol-3-phosphate 3-phosphatidyltransferase, EC 2.7.8.5
   Glycerol-3-phosphate + CDP-1,2-diisohexadecanoylglycerol → CMP + Diisohexadecanoylphosphatidylglycerophosphate  (cytosol)

187. isohexadecanoyl-Phosphatidylglycerophosphate phosphohydrolase, EC 3.1.3.27
   H2O + Diisohexadecanoylphosphatidylglycerophosphate → Phosphate + H+ + Diisohexadecanoylphosphatidylglycerol  (cytosol)

188. isohexadecanoyl-phosphatidic acid phosphatase, EC 3.1.3.4
   H2O + 1,2-diisohexadecanoyl-sn-glycerol 3-phosphate → Phosphate + H+ + 1,2-Diisohexadecanoyl-sn-glycerol  (cytosol)

189. isohexadecanoyl-Diacylglycerol kinase, EC 2.7.1.107
   ATP + 1,2-Diisohexadecanoyl-sn-glycerol → ADP + 1,2-diisohexadecanoyl-sn-glycerol 3-phosphate  (cytosol)

190. palmitoyl-1-acylglycerol-3-phosphate O-acyltransferase, EC 2.3.1.51
   Palmitoyl-CoA + 1-hexadecanoyl-sn-glycerol 3-phosphate → CoA + 1,2-dihexadecanoyl-sn-glycerol 3-phosphate  (cytosol)

191. Phospholipase A2 (phosphatidate, n-C16:0) (periplasm), EC 3.1.1.4
   H2O + 1,2-dihexadecanoyl-sn-glycerol 3-phosphate → H+ + Palmitate + 1-hexadecanoyl-sn-glycerol 3-phosphate  (cytosol)

192. Phospholipase A2 (phosphatidate, n-C18:0) (periplasm), EC 3.1.1.4
   H2O + 1,2-dioctadecanoyl-sn-glycerol 3-phosphate → H+ + ocdca + 1-octadecanoyl-sn-glycerol 3-phosphate  (cytosol)

193. Lysophospholipase L1 (2-acylglycerophosphotidate, n-C18:0) (periplasm), EC 3.1.1.5
   H2O + 1-octadecanoyl-sn-glycerol 3-phosphate → H+ + Glycerol-3-phosphate + ocdca  (cytosol)

194. Lysophospholipase L2 (2-acylglycerophosphoglycerol, n-C18:0), EC 3.1.1.5
   H2O + 2-Acyl-sn-glycero-3-phosphoglycerol octadecanoyl → H+ + ocdca + Glycerophosphoglycerol  (cytosol)

195. Phospholipase A2 (phosphatidylglycerol, n-C18:0) (periplasm), EC 3.1.1.4
   H2O + Phosphatidylglycerol dioctadecanoyl → H+ + ocdca + 1-Acyl-sn-glycero-3-phosphoglycerol octadecanoyl  (cytosol)

196. Lysophospholipase L1 (2-acylglycerophosphoglycerol, n-C18:0) (periplasm), EC 3.1.1.5
   H2O + 1-Acyl-sn-glycero-3-phosphoglycerol octadecanoyl → H+ + ocdca + Glycerophosphoglycerol  (cytosol)

197. Phospholipase A2 (phosphatidate, n-C16:1) (periplasm), EC 3.1.1.4
   H2O + 1,2-dihexadec-9-enoyl-sn-glycerol 3-phosphate → H+ + hexadecenoate + 1-hexadec-9-enoyl-sn-glycerol 3-phosphate  (cytosol)

198. Lysophospholipase L1 (2-acylglycerophosphotidate, n-C16:1) (periplasm), EC 3.1.1.5
   H2O + 1-hexadec-9-enoyl-sn-glycerol 3-phosphate → H+ + Glycerol-3-phosphate + hexadecenoate  (cytosol)

199. myristoyl-1-acylglycerol-3-phosphate O-acyltransferase, EC 2.3.1.51
   Myristoyl-CoA + 1-tetradecanoyl-sn-glycerol 3-phosphate → CoA + 1,2-ditetradecanoyl-sn-glycerol 3-phosphate  (cytosol)

200. CDP-diacylglycerol synthetase (n-C14:0), EC 2.7.7.41
   CTP + 1,2-ditetradecanoyl-sn-glycerol 3-phosphate ⇌ PPi + CDP-1,2-ditetradecanoylglycerol  (cytosol)

201. Phosphatidate phosphatase (n-C14:0), EC 3.1.3.4
   H2O + 1,2-ditetradecanoyl-sn-glycerol 3-phosphate → Phosphate + H+ + 1,2-Diacyl-sn-glycerol ditetradecanoyl  (cytosol)

202. diacylglycerol kinase (n-C14:0), EC 2.7.1.107
   ATP + 1,2-Diacyl-sn-glycerol ditetradecanoyl → ADP + 1,2-ditetradecanoyl-sn-glycerol 3-phosphate  (cytosol)

203. Phospholipase A1 (phosphatidate, n-C14:0) (periplasm), EC 3.1.1.32
   H2O + 1,2-ditetradecanoyl-sn-glycerol 3-phosphate → H+ + Myristic acid + 2-tetradecanoyl-sn-glycerol 3-phosphate  (cytosol)

204. Lysophospholipase L2 (2-acylglycerophosphotidate, n-C14:0), EC 3.1.1.5
   H2O + 2-tetradecanoyl-sn-glycerol 3-phosphate → H+ + Glycerol-3-phosphate + Myristic acid  (cytosol)

205. Phospholipase A2 (phosphatidate, n-C14:0) (periplasm), EC 3.1.1.4
   H2O + 1,2-ditetradecanoyl-sn-glycerol 3-phosphate → H+ + Myristic acid + 1-tetradecanoyl-sn-glycerol 3-phosphate  (cytosol)

206. Lysophospholipase L1 (2-acylglycerophosphotidate, n-C14:1) (periplasm), EC 3.1.1.5
   H2O + 1-tetradec-7-enoyl-sn-glycerol 3-phosphate → H+ + Glycerol-3-phosphate + tetradecenoate  (cytosol)

207. CDP-diacylglycerol synthetase (n-C18:1), EC 2.7.7.41
   CTP + 1,2-dioctadec-11-enoyl-sn-glycerol 3-phosphate ⇌ PPi + CDP-1,2-dioctadec-11-enoylglycerol  (cytosol)

208. Phosphatidate phosphatase (n-C18:1), EC 3.1.3.4
   H2O + 1,2-dioctadec-11-enoyl-sn-glycerol 3-phosphate → Phosphate + H+ + 1,2-Diacyl-sn-glycerol dioctadec-11-enoyl  (cytosol)

209. diacylglycerol kinase (n-C18:1), EC 2.7.1.107
   ATP + 1,2-Diacyl-sn-glycerol dioctadec-11-enoyl → ADP + 1,2-dioctadec-11-enoyl-sn-glycerol 3-phosphate  (cytosol)

210. Phospholipase A1 (phosphatidate, n-C18:1) (periplasm), EC 3.1.1.32
   H2O + 1,2-dioctadec-11-enoyl-sn-glycerol 3-phosphate → H+ + octadecenoate + 2-octadec-11-enoyl-sn-glycerol 3-phosphate  (cytosol)

211. Lysophospholipase L2 (2-acylglycerophosphotidate, n-C18:1), EC 3.1.1.5
   H2O + 2-octadec-11-enoyl-sn-glycerol 3-phosphate → H+ + Glycerol-3-phosphate + octadecenoate  (cytosol)

212. Phospholipase A2 (phosphatidate, n-C18:1) (periplasm), EC 3.1.1.4
   H2O + 1,2-dioctadec-11-enoyl-sn-glycerol 3-phosphate → H+ + octadecenoate + 1-octadec-11-enoyl-sn-glycerol 3-phosphate  (cytosol)

213. CDP-diacylglycerol synthetase (n-C14:1), EC 2.7.7.41
   CTP + 1,2-ditetradec-7-enoyl-sn-glycerol 3-phosphate ⇌ PPi + CDP-1,2-ditetradec-7-enoylglycerol  (cytosol)

214. Phosphatidate phosphatase (n-C14:1), EC 3.1.3.4
   H2O + 1,2-ditetradec-7-enoyl-sn-glycerol 3-phosphate → Phosphate + H+ + 1,2-Diacyl-sn-glycerol ditetradec-7-enoyl  (cytosol)

215. diacylglycerol kinase (n-C14:1), EC 2.7.1.107
   ATP + 1,2-Diacyl-sn-glycerol ditetradec-7-enoyl → ADP + 1,2-ditetradec-7-enoyl-sn-glycerol 3-phosphate  (cytosol)

216. Phospholipase A1 (phosphatidate, n-C14:1) (periplasm), EC 3.1.1.32
   H2O + 1,2-ditetradec-7-enoyl-sn-glycerol 3-phosphate → H+ + tetradecenoate + 2-tetradec-7-enoyl-sn-glycerol 3-phosphate  (cytosol)

217. Lysophospholipase L2 (2-acylglycerophosphotidate, n-C14:1), EC 3.1.1.5
   H2O + 2-tetradec-7-enoyl-sn-glycerol 3-phosphate → H+ + Glycerol-3-phosphate + tetradecenoate  (cytosol)

218. Phospholipase A2 (phosphatidate, n-C14:1) (periplasm), EC 3.1.1.4
   H2O + 1,2-ditetradec-7-enoyl-sn-glycerol 3-phosphate → H+ + tetradecenoate + 1-tetradec-7-enoyl-sn-glycerol 3-phosphate  (cytosol)

219. 1-tetradecanoyl-sn-glycerol 3-phosphate O-acyltransferase (n-C12:0), EC 2.3.1.51
   Dodecanoyl-ACP + 1-dodecanoyl-sn-glycerol 3-phosphate → ACP + 1,2-didodecanoyl-sn-glycerol 3-phosphate  (cytosol)

220. Phosphatidate phosphatase (n-C12:0), EC 3.1.3.4
   H2O + 1,2-didodecanoyl-sn-glycerol 3-phosphate → Phosphate + H+ + 1,2-Diacyl-sn-glycerol didodecanoyl  (cytosol)

221. diacylglycerol kinase (n-C12:0), EC 2.7.1.107
   ATP + 1,2-Diacyl-sn-glycerol didodecanoyl → ADP + 1,2-didodecanoyl-sn-glycerol 3-phosphate  (cytosol)

222. Phospholipase A1 (phosphatidate, n-C12:0) (periplasm), EC 3.1.1.32
   H2O + 1,2-didodecanoyl-sn-glycerol 3-phosphate → H+ + ddca + 2-dodecanoyl-sn-glycerol 3-phosphate  (cytosol)

223. Lysophospholipase L2 (2-acylglycerophosphotidate, n-C12:0), EC 3.1.1.5
   H2O + 2-dodecanoyl-sn-glycerol 3-phosphate → H+ + Glycerol-3-phosphate + ddca  (cytosol)

224. Phospholipase A2 (phosphatidate, n-C12:0) (periplasm), EC 3.1.1.4
   H2O + 1,2-didodecanoyl-sn-glycerol 3-phosphate → H+ + ddca + 1-dodecanoyl-sn-glycerol 3-phosphate  (cytosol)

225. Lysophospholipase L1 (2-acylglycerophosphotidate, n-C12:0) (periplasm), EC 3.1.1.5
   H2O + 1-dodecanoyl-sn-glycerol 3-phosphate → H+ + Glycerol-3-phosphate + ddca  (cytosol)

226. Phospholipase A2 (phosphatidylglycerol, n-C12:0) (periplasm), EC 3.1.1.4
   H2O + Phosphatidylglycerol didodecanoyl → H+ + ddca + 1-Acyl-sn-glycero-3-phosphoglycerol dodecanoyl  (cytosol)

227. Lysophospholipase L1 (2-acylglycerophosphoglycerol, n-C12:0) (periplasm), EC 3.1.1.5
   H2O + 1-Acyl-sn-glycero-3-phosphoglycerol dodecanoyl → H+ + ddca + Glycerophosphoglycerol  (cytosol)

228. ribonucleoside-triphosphate reductase (CTP) (flavodoxin)
   CTP + flavodoxin (reduced) ⇌ H2O + dCTP + flavodoxin (oxidized)  (cytosol)

229. flavodoxin reductase (NADPH), EC 1.18.1.2
   NADPH + H+ + flavodoxin (oxidized) ⇌ NADP + flavodoxin (reduced)  (cytosol)

230. ribonucleoside-triphosphate reductase (ATP) (flavodoxin)
   ATP + flavodoxin (reduced) ⇌ H2O + dATP + flavodoxin (oxidized)  (cytosol)

231. rxn90003, EC 2.7.2.3
   H+ + dATP + 3-Phosphoglycerate ⇌ dADP + 1,3-Bisphospho-D-glycerate  (cytosol)

232. 3-Phospho-D-glyceroyl phosphate phosphohydrolase, EC 3.6.1.7
   H2O + 1,3-Bisphospho-D-glycerate → Phosphate + 2 H+ + 3-Phosphoglycerate  (cytosol)

233. rxn90002, EC 2.7.2.3
   H+ + 3-Phosphoglycerate + dGTP ⇌ 1,3-Bisphospho-D-glycerate + dGDP  (cytosol)

234. phosphopantothenate-cysteine ligase, EC 6.3.2.5
   CTP + L-Cysteine + 4-phosphopantothenate → Phosphate + H+ + CDP + (R)-4'-Phosphopantothenoyl-L-cysteine  (cytosol)

235. D-Glucose-6-phosphate ketol-isomerase, EC 5.3.1.9
   D-glucose-6-phosphate ⇌ D-fructose-6-phosphate  (cytosol)

236. Succinyl-CoA:glycine C-succinyl-transferase(decarboxylating), EC 2.3.1.37
   Glycine + Succinyl-CoA ⇌ CoA + 2-Amino-3-oxoadipate  (cytosol)

237. Succinyl-CoA:glycine C-succinyl-transferase(decarboxylating), EC 2.3.1.37
   H+ + 2-Amino-3-oxoadipate → CO2 + 5-Aminolevulinate  (cytosol)

238. 6-Phospho-beta-D-glucosyl-(1,4)-D-gluxose glucohydrolase, EC 3.2.1.86
   H2O + cellobiose 6-phoshate → D-Glucose + D-glucose-6-phosphate  (cytosol)

239. xylose isomerase, EC 5.3.1.5
   D-Glucose ⇌ D-Fructose  (cytosol)

240. ATP:D-fructose 6-phosphotransferase, EC 2.7.1.1, 2.7.1.4
   ATP + D-Fructose → ADP + D-fructose-6-phosphate  (cytosol)

241. Amylomaltase (maltohexaose), EC 2.4.1.25
   Maltose + Maltohexaose ⇌ D-Glucose + Maltoheptaose  (cytosol)

242. Glucokinase, EC 2.7.1.2
   ATP + D-Glucose → ADP + beta-D-Glucose 6-phosphate  (cytosol)

243. beta-glucosidase (methyl-alpha-D-glucoside), EC 3.2.1.21
   H2O + alpha-Methyl-D-glucoside ⇌ D-Glucose + Methanol  (cytosol)

244. beta-glucosidase, EC 3.2.1.21
   H2O + beta-Methylglucoside ⇌ D-Glucose + Methanol  (cytosol)

245. Protein-L-glutamate-O4-methyl-ester acylhydrolase, EC 3.1.1.61
   H2O + Protein glutamate methyl ester ⇌ H+ + Methanol + Protein glutamate  (cytosol)

246. S-Adenosyl-L-methionine:protein-L-glutamate O-methyltransferase, EC 2.1.1.80
   S-Adenosyl-L-methionine + Protein glutamate → S-Adenosyl-homocysteine + Protein glutamate methyl ester  (cytosol)

247. Glycerophosphodiester glycerophosphohydrolase, EC 3.1.4.46
   H2O + Glycerophosphodiester → Alcohol + Glycerol-3-phosphate  (cytosol)

248. thiol-containing-reductant:hydroperoxide oxidoreductase, EC 1.11.1.15
   H2O + Alcohol + R-S-S-R → 2 RSH + ROOH  (cytosol)

249. thiol-containing-reductant:hydroperoxide oxidoreductase, EC 1.11.1.15
   2 RSH + ROOH ⇌ H2O + ROH + R-S-S-R  (cytosol)

250. Glycerone phosphate phosphohydrolase (alkaline optimum), EC 3.1.3.1
   H2O + Glycerone-phosphate → Phosphate + H+ + Glycerone  (cytosol)

251. sn-Glycero-3-phospho-1-inositol glycerophosphohydrolase, EC 3.1.4.44, 3.1.4.46
   H2O + sn-glycero-3-Phospho-1-inositol → Glycerol-3-phosphate + L-Inositol  (cytosol)

252. S-(5-deoxy-D-ribos-5-yl)-L-homocysteine homocysteine-lyase, EC 4.4.1.21
   H2O + S-Ribosylhomocysteine → D-Ribose + Homocysteine  (cytosol)

253. citrate hydro-lyase, EC 4.2.1.3
   Citrate ⇌ Isocitrate  (cytosol)

254. Lactose 6-phosphate galactohydrolase, EC 3.2.1.23
   H2O + Lactose-6-phosphate → Phosphate + H+ + LACT  (cytosol)

255. Lactose galactohydrolase, EC 3.2.1.108, 3.2.1.23
   H2O + LACT → D-Glucose + Galactose  (cytosol)

256. aldose-1-epimerase, EC 5.1.3.3
   beta D-Galactose ⇌ Galactose  (cytosol)

257. ATP:streptomycin 3''-adenylyltransferase, EC 2.7.7.47
   ATP + Streptomycin → PPi + 3''-Adenylylstreptomycin  (cytosol)

258. Pyrimidine-nucleoside:orthophosphate alpha-D-ribosyltransferase, EC 2.4.2.2
   Phosphate + N-D-Ribosylpyrimidine ⇌ Pyrimidine + Ribose 1-phosphate  (cytosol)

259. Purine nucleoside:orthophosphate ribosyltransferase, EC 2.4.2.1
   Phosphate + H+ + Nebularine ⇌ Purine + Ribose 1-phosphate  (cytosol)

260. Shikimate:NADP+ 5-oxidoreductase, EC 1.1.1.25
   NADPH + H+ + 5-Dehydroshikimate → NADP + Shikimate  (cytosol)

261. D-O-Phosphoserine phosphohydrolase, EC 3.1.3.3
   H2O + D-O-Phosphoserine → Phosphate + H+ + D-Serine  (cytosol)

262. 2-Propyn-1-al:NAD+ oxidoreductase, EC 1.2.1.3
   H2O + NAD + 2-Propyn-1-al → NADH + 2 H+ + Propynoate  (cytosol)

263. dTDPglucose 4-epimerase, EC 5.1.3.2
   dTDPglucose ⇌ dTDP-galactose  (cytosol)

264. 3'-Ribonucleotide phosphohydrolase, EC 3.1.3.6
   H2O + 3'-Ribonucleotide → Phosphate + H+ + Ribonucleoside  (cytosol)

265. 1-Palmitoylglycerol-3-phosphate:NADP+ oxidoreductase, EC 1.1.1.101
   NADPH + H+ + Palmitoylglycerone phosphate → NADP + 1-Palmitoylglycerol 3-phosphate  (cytosol)

266. Nucleoside-2',3'-cyclic-phosphate 2'-nucleotidohydrolase, EC 3.1.4.37
   H2O + 2',3'-Cyclic nucleotide → Nucleoside 2'-phosphate  (cytosol)

267. Nucleoside-2',3'-cyclic-phosphate 3'-nucleotidohydrolase, EC 3.1.4.16
   H2O + 2',3'-Cyclic nucleotide → Nucleoside 3'-phosphate  (cytosol)

268. Galactosylglycerol galactohydrolase, EC 3.2.1.23
   H2O + Galactosylglycerol → Glycerol + Galactose  (cytosol)

269. (S,S)-Butane-2,3-diol:NAD+ oxidoreductase, EC 1.1.1.76
   NAD + (S,S)-2,3-Butanediol ⇌ NADH + H+ + (S)-Acetoin  (cytosol)

270. ATP:sedoheptulose 7-phosphate, EC 2.7.1.14
   ATP + Volemulose → ADP + Sedoheptulose 1-phosphate  (cytosol)

271. N-Acetylmuramoyl-Ala amidohydrolase, EC 3.5.1.28
   H2O + N-Acetylmuramoyl-Ala ⇌ L-Alanine + N-Acetyl-D-muramoate  (cytosol)

272. N-Acetylmuramoyl-Ala amidohydrolase, EC 3.5.1.28
   H2O + N-Acetylmuramoyl-Ala ⇌ L-Alanine + N-Acetylmuramate  (cytosol)

273. Trihexosylceramide N-acetylhexosaminohydrolase, EC 3.2.1.52
   H2O + Globoside → N-Acetyl-D-chondrosamine + Trihexosylceramide  (cytosol)

274. 3-Phospho-D-erythronate hydro-lyase, EC 4.2.1.11
   3-Phospho-D-erythronate ⇌ H2O + Phosphoenol-4-deoxy-3-tetrulosonate  (cytosol)

275. Glycoprotein-N-acetyl-D-glucosaminyl-phospho-D-mannose, EC 3.1.4.45
   H2O + Glycoprotein N-acetyl-D-glucosaminyl-phospho-D-mannose → N-Acetyl-D-glucosamine + Glycoprotein phospho-D-mannose  (cytosol)

276. ATP:L-methione S-adenosyltransferase, EC 2.5.1.6
   H2O + ATP + Selenomethionine ⇌ Phosphate + PPi + Se-Adenosylselenomethionine  (cytosol)

277. dTDP-6-deoxy-L-mannose:NADP+ 4-oxidoreductase, EC 1.1.1.133
   NADPH + H+ + GDP-4-oxo-L-rhamnose → NADP + GDP-L-rhamnose  (cytosol)

278. rxn03282, EC 1.1.1.1
   NAD + 5beta-Cholestane-3alpha,7alpha,26-triol ⇌ NADH + H+ + 3alpha,7alpha-Dihydroxy-5beta-cholestan-26-al  (cytosol)

279. 3alpha,7alpha-Dihydroxy-5beta-cholestan-26-al:NAD+ oxidoreductase, EC 1.2.1.3
   H2O + NAD + 3alpha,7alpha-Dihydroxy-5beta-cholestan-26-al → NADH + 2 H+ + 3alpha,7alpha-Dihydroxy-5beta-cholestanate  (cytosol)

280. Bilirubin beta-diglucuronide glucuronosohydrolase, EC 3.2.1.31
   2 H2O + 4 H+ + Bilirubin-bisglucuronoside → 2 Glucuronate + D-Urobilinogen  (cytosol)

281. Bilirubin beta-diglucuronide glucuronosohydrolase, EC 1.-.-.-, 3.2.1.31
   2 H2O + 6 H+ + Bilirubin-bisglucuronoside + Donor ⇌ 2 Glucuronate + D-Urobilinogen + Oxidized donor  (cytosol)

282. Undecaprenyl-diphospho-N-acetylmuramoyl-(N-acetylglucosamine)-, EC 6.3.1.2
   ATP + NH3 + Undecaprenyl-diphospho-N-acetylmuramoyl--N-acetylglucosamine-L-ala-D-glu-meso-2-6-diaminopimeloyl-D-ala-D-ala → ADP + Phosphate + H+ + Undecaprenyl-diphospho-N-acetylmuramoyl-(N-acetylglucosamine)-L-alanyl-D-glutaminyl-meso-2,6-diaminopimeloyl-D-alanyl-D-alanine  (cytosol)

283. Gal-beta1->3GalNAc-beta1->4Gal-beta1->4Glc-beta1->1'Cer, EC 3.2.1.23
   H2O + GA1 → Galactose + GA2  (cytosol)

284. beta-D-Galactosyl-1,4-beta-D-glucosylceramide, EC 3.2.1.52
   H2O + GA2 → N-Acetyl-D-chondrosamine + LacCer  (cytosol)

285. Acylneuraminyl hydrolase, EC 3.2.1.18
   H2O + GQ1 → Neu5Ac + GT1b  (cytosol)

286. rxn03467, EC 3.2.1.18
   H2O + GT1b → Neu5Ac + GD1b  (cytosol)

287. rxn03548, EC 1.1.1.1
   trans-3-Chloro-2-propene-1-ol → 2 H+ + 3-Chloroallyl aldehyde  (cytosol)

288. ADPglucose:sn-glycerol-3-phosphate 2-beta-D-glucosyltransferase, EC 1.2.1.3
   H2O + 3-Chloroallyl aldehyde → 3 H+ + cis-3-Chloroacrylic acid  (cytosol)

289. rxn03549, EC 1.1.1.1
   cis-3-Chloro-2-propene-1-ol → 2 H+ + 3-Chloroallyl aldehyde  (cytosol)

290. trans-hexaprenyltranstransferase, EC 2.5.1.30
   Isopentenyldiphosphate + all-trans-Hexaprenyl diphosphate → PPi + all-trans-Heptaprenyl diphosphate  (cytosol)

291. N,N-dimethyl-1,4-phenylenediamine, aniline:NADP+ oxidoreductase, EC 1.7.1.6
   NADPH + 3 H+ + Methyl yellow → NADP + Aniline + p-Amino-N,N-dimethylaniline  (cytosol)

292. nitric oxide, NAD(P)H2:oxygen oxidoreductase, EC 1.14.12.17
   NADH + 2 O2 + 2 NO → NAD + H+ + 2 Nitrate  (cytosol)

293. nitric oxide, NADPH2:oxygen oxidoreductase, EC 1.14.12.17
   NADPH + 2 O2 + 2 NO → NADP + H+ + 2 Nitrate  (cytosol)

294. D-xylulose-5-phosphate:thiamin diphosphate, EC 2.2.1.1, 2.2.1.3
   TPP + D-Xylulose5-phosphate ⇌ Glyceraldehyde3-phosphate + 2-(1,2-Dihydroxyethyl)-TPP  (cytosol)

295. D-Sedoheptulose-7-phosphate:thiamin diphosphate, EC 2.2.1.1
   TPP + Sedoheptulose7-phosphate ⇌ ribose-5-phosphate + 2-(1,2-Dihydroxyethyl)-TPP  (cytosol)

296. di-trans,poly-cis-decaprenyl-diphosphate:isopentenyl-diphosphate, EC 2.5.1.31
   Isopentenyldiphosphate + all trans Decaprenyl diphosphate → PPi + Bactoprenyl diphosphate  (cytosol)

297. murein polymerizing transglycosylase 2 (three linked units)
   Undecaprenyl-diphospho-N-acetylmuramoyl--N-acetylglucosamine-L-ala-D-glu-meso-2-6-diaminopimeloyl-D-ala-D-ala + two linked disacharide pentapeptide murein units (uncrosslinked, middle of chain) ⇌ Bactoprenyl diphosphate + three linked disacharide pentapeptide murein units (uncrosslinked, middle of chain)  (cytosol)

298. murein crosslinking transpeptidase 1A:(A2pm->D-ala) (periplasm)
   three linked disacharide pentapeptide murein units (uncrosslinked, middle of chain) ⇌ 2 D-Alanine + three disacharide linked murein units (pentapeptide crosslinked tetrapeptide (A2pm->D-ala) tetrapeptide corsslinked tetrapeptide (A2pm->D-ala)) (middle of chain)  (cytosol)

299. murein D,D-carboxypeptidase (murein5px4p) (periplasm), EC 3.4.16.4
   H2O + two disacharide linked murein units, pentapeptide crosslinked tetrapeptide (A2pm->D-ala) (middle of chain) ⇌ D-Alanine + two disacharide linked murein units, tetrapeptide corsslinked tetrapeptide (A2pm->D-ala) (middle of chain)  (cytosol)

300. murein D,D-carboxypeptidase (murein5px4px4p) (periplasm), EC 3.4.16.4
   H2O + three disacharide linked murein units (pentapeptide crosslinked tetrapeptide (A2pm->D-ala) tetrapeptide corsslinked tetrapeptide (A2pm->D-ala)) (middle of chain) ⇌ D-Alanine + three disacharide linked murein units (tetrapeptide crosslinked tetrapeptide (A2pm->D-ala) & tetrapeptide corsslinked tetrapeptide (A2pm->D-ala)) (middle of chain)  (cytosol)

301. murein D,D-carboxypeptidase (murein5p5p) (periplasm), EC 3.4.16.4
   H2O + two linked disacharide pentapeptide murein units (uncrosslinked, middle of chain) ⇌ D-Alanine + two linked disacharide pentapeptide and tetrapeptide murein units (uncrosslinked, middle of chain)  (cytosol)

302. murein D,D-carboxypeptidase (murein5p4p) (periplasm), EC 3.4.16.4
   H2O + two linked disacharide pentapeptide and tetrapeptide murein units (uncrosslinked, middle of chain) ⇌ D-Alanine + two linked disacharide tetrapeptide murein units (uncrosslinked, middle of chain)  (cytosol)

303. murein D,D-carboxypeptidase (murein5p3p) (periplasm), EC 3.4.16.4
   H2O + two linked disacharide pentapeptide and tripeptide murein units (uncrosslinked, middle of chain) ⇌ D-Alanine + two linked disacharide tetrapeptide and tripeptide murein units (uncrosslinked, middle of chain)  (cytosol)

304. murein L,D-carboxypeptidase (murein4p4p) (periplasm), EC 3.4.17.13
   H2O + two linked disacharide tetrapeptide murein units (uncrosslinked, middle of chain) ⇌ D-Alanine + two linked disacharide tetrapeptide and tripeptide murein units (uncrosslinked, middle of chain)  (cytosol)

305. murein L,D-carboxypeptidase (murein4p3p) (periplasm), EC 3.4.17.13
   H2O + two linked disacharide tetrapeptide and tripeptide murein units (uncrosslinked, middle of chain) ⇌ D-Alanine + two linked disacharide tripeptide murein units (uncrosslinked, middle of chain)  (cytosol)